Streptomycin biosynthesis in Gardnerella vaginalis
Subsystem of 2702.468 (emmamglass/bacterialvaginosis_interactions), a genome-scale metabolic model of Gardnerella vaginalis. It holds 3 reactions and 3 genes.
The model file names no subsystems; reactions are grouped by the subsystem or pathway that their identifiers have in BiGG, VMH, KEGG or MetaCyc, so a group may be only a fragment of its pathway.
The model names genes by KEGG entries, such as gvh:HMPREF9231_0053. These are probably homologs, not this organism's own genes.

1. Hexokinase (rxn34232_c), EC 2.7.1.1, 2.7.1.2
   D-Glucose + ATP <=> ADP + H+ + D-glucose-6-phosphate  (cytosol)
   Genes: gvh:HMPREF9231_0053

2. 1D-myo-inositol-3-phosphate lyase (isomerizing) (rxn38174_c), EC 5.5.1.4
   6-O-phosphonato-alpha-D-glucopyranose => Inositol 3-phosphate  (cytosol)
   Genes: gva:HMPREF0424_1276

3. Myo-Inositol-1(Or 4)-Monophosphatase (rxn28001_c), EC 3.1.3.25
   Inositol 3-phosphate + H2O => Phosphate + L-Inositol  (cytosol)
   Genes: gva:HMPREF0424_0896